Gut microbiome atlas model msp_0256: Starch and sucrose metabolism
Organism: Bacteroides sp. CAG:462 & sp. Marseille-P3684 (metagenomic species pangenome msp_0256)
16 reactions.
The model file names no subsystems; reactions are grouped by the subsystem or pathway that their identifiers have in BiGG, VMH, KEGG or MetaCyc, so a group may be only a fragment of its pathway.

reaction | equation | compartment | EC | gene rule | PMID
rxn00007: alpha,alpha-Trehalose glucohydrolase | H2O + TRHL → 2 D-Glucose | cytosol | 3.2.1.28 | - | -
rxn00698: Cellobiose:orthophosphate alpha-D-glucosyltransferase | Phosphate + H+ + CELB ⇌ D-Glucose + Glucose-1-phosphate | cytosol | 2.4.1.20 | - | -
rxn08126: Amylomaltase (maltotriose) | Maltose + Amylotriose ⇌ D-Glucose + Maltotetraose | cytosol | 2.4.1.25 | - | -
rxn08127: Amylomaltase (maltotetraose) | Maltose + Maltotetraose ⇌ D-Glucose + Maltopentaose | cytosol | 2.4.1.25 | - | -
rxn08128: Amylomaltase (maltopentaose) | Maltose + Maltopentaose ⇌ D-Glucose + Maltohexaose | cytosol | 2.4.1.25 | - | -
rxn00695: ATP:alpha-D-glucose-1-phosphate adenyltransferase | ATP + Glucose-1-phosphate ⇌ PPi + ADPglucose | cytosol | 2.7.7.27 | - | -
rxn06096: 1,4-alpha-D-Glucan:orthophosphate alpha-D-glucosyltransferase | Phosphate + H+ + Starch ⇌ Glucose-1-phosphate + Amylose | cytosol | 2.4.1.1 | - | -
rxn00020: beta-D-Glucoside glucohydrolase | H2O + CELB → 2 beta-D-Glucose | cytosol | 3.2.1.21 | - | -
rxn00222: 1,4-beta-D-Glucan glucohydrolase | H2O + CELB → 2 D-Glucose | cytosol | 3.2.1.74, 3.2.1.21 | - | -
rxn01008: UDPglucuronate 4-epimerase | UDPglucuronate ⇌ UDPgalacturonate | cytosol | 5.1.3.6 | - | -
rxn01967: beta-D-Glucose 1-phosphate 1,6-phosphomutase | beta-D-Glucose 1-phosphate ⇌ beta-D-Glucose 6-phosphate | cytosol | 5.4.2.6 | - | -
rxn06094: Dextrin 6-alpha-D-glucanohydrolase | H2O + Starch → D-Glucose + Amylose | cytosol | 3.2.1.33 | - | -
rxn06316: Cyclomaltodextrin dextrin-hydrolase (decyclizing) | H2O + Cyclomaltodextrin → Maltodextrin | cytosol | 3.2.1.54 | - | -
rxn06403: D-Glucoside glucohydrolase | H2O + D-Glucoside → D-Glucose + ROH | cytosol | 3.2.1.21 | - | -
rxn06097: 1,4-alpha-D-Glucan maltohydrolase | Starch → 4 D-Glucose + Maltose | cytosol | 3.2.1.2 | - | -
rxn00022: alpha-D-Glucoside glucohydrolase | H2O + Maltose → 2 D-Glucose | cytosol | 3.2.1.20 | - | -